Chloroalkane and chloroalkene degradation in Lactobacillus iners
Subsystem of Lactobacillus iners LactinV 11V1-d (Tjmoutinho/Lactobacillus), a genome-scale metabolic model of Lactobacillus iners. It holds 3 reactions and 2 genes.
The model file names no subsystems; reactions are grouped by the subsystem or pathway that their identifiers have in BiGG, VMH, KEGG or MetaCyc, so a group may be only a fragment of its pathway.

1. trans-3-Chloro-2-propene-1-ol:NAD+ oxidoreductase (rxn14054_c), EC 1.1.1.1
   NAD + trans-3-Chloro-2-propene-1-ol ⇌ NADH + H+ + 3-Chloroallyl aldehyde  (cytosol)
   Genes: 879300_._3_._peg_._873

2. cis-3-Chloro-2-propene-1-ol:NAD+ oxidoreductase (rxn14089_c), EC 1.1.1.1
   NAD + cis-3-Chloro-2-propene-1-ol ⇌ NADH + H+ + cis-3-Chloroallyl aldehyde  (cytosol)
   Genes: 879300_._3_._peg_._873

3. dichloromethane chloride-lyase (adding H2O; chloride-hydrolysing; formaldehyde-forming) (rxn00428_c), EC 4.5.1.3
   H2O + Dichloromethane ⇌ Formaldehyde + 2 H+ + 2 Cl-  (cytosol)
   Genes: 879300_._3_._peg_._24

Genes: 879300_._3_._peg_._873, 879300_._3_._peg_._24